762983.3 (emmamglass/ProbioticsAndWomensHealth): Lipopolysaccharide biosynthesis
Organism: Succinatimonas hippei YIT 12066
21 reactions and 22 genes.
The model file names no subsystems; reactions are grouped by the subsystem or pathway that their identifiers have in BiGG, VMH, KEGG or MetaCyc, so a group may be only a fragment of its pathway.
Gene identifiers with a prefix, such as eol:Emtol_3950, appear to be sequence matches in KEGG and can belong to other species.

1. sedoheptulose 7-phosphate isomerase, EC 5.3.1.28
   Sedoheptulose7-phosphate <-> D-Glycero-D-manno-heptose7-phosphate  (cytosol)
   Genes: eol:Emtol_3950

2. D-glycero-D-manno-heptose 7-phosphate kinase, EC 2.7.1.167
   ATP + D-Glycero-D-manno-heptose7-phosphate <-> ADP + H+ + D-Glycero-D-manno-heptose1-7-bisphosphate  (cytosol)
   Genes: hpaz:K756_03000

3. D-Glycero-Beta-D-Manno-Heptose 1,7-Bisphosphate 7-Phosphohydrolase, EC 3.1.3.82
   D-Glycero-D-manno-heptose1-7-bisphosphate + H2O <-> D-Glycero-D-manno-heptose1-phosphate + Phosphate  (cytosol)
   Genes: pvg:CRN77_07715

4. D-glycero-D-manno-hepose 1-phosphate adenyltransferase, EC 2.7.7.70
   ATP + D-Glycero-D-manno-heptose1-phosphate -> PPi + ADP-D-glycero-D-manno-heptose  (cytosol)
   Genes: hpaz:K756_03000

5. ADP-D-glycero-D-manno-heptose 6-epimerase, EC 5.1.3.20
   ADP-D-glycero-D-manno-heptose <-> ADP-L-glycero-D-manno-heptose  (cytosol)
   Genes: tau:Tola_0032

6. D-glycero-alpha-D-manno-heptose 7-phosphate aldose-ketose-isomerase, EC 5.3.1.28
   Sedoheptulose7-phosphate <-> (5R)-5-[(1R)-1-hydroxy-2-(phosphonatooxy)ethyl]-alpha-D-lyxopyranose  (cytosol)
   Genes: eol:Emtol_3950

7. 2-Dehydro-3-deoxy-D-octonate-8-phosphate, EC 2.5.1.55, 4.1.2.16
   H2O + Phosphoenolpyruvate + D-Arabinose5-phosphate -> 3-Deoxy-D-manno-octulosonate8-phosphate + Phosphate  (cytosol)
   Genes: enr:H650_01590

8. 3-Deoxy-Manno-Octulosonate-8-Phosphatase, EC 3.1.3.45
   H2O + 3-Deoxy-D-manno-octulosonate8-phosphate -> Phosphate + KDO  (cytosol)
   Genes: lri:NCTC12151_02931

9. CTP:3-deoxy-D-manno-octulosonate cytidylyltransferase, EC 2.7.7.38
   KDO + CTP -> CMP-KDO + PPi + H+  (cytosol)
   Genes: mmt:Metme_2666

10. Cmp-3-Deoxy-D-Manno-Oct-2-Ulosonate:(Kdo)-Lipid Iva 3-Deoxy-D-Manno-Oct-2-Ulosonate Transferase, EC 2.4.99.13
   CMP-KDO + KDO-lipid IV(A) <-> kdo2-lipid iva + CMP + H+  (cytosol)
   Genes: hhl:Halha_2401 or hor:Hore_18890 or zdf:AN401_00745

11. LAUROYLACYLTRAN-RXN, EC 2.3.1.-, 2.3.1.241
   kdo2-lipid iva + Dodecanoyl-ACP <-> Lauroyl-KDO2-lipid IV(A) + ACP  (cytosol)
   Genes: oce:GU3_15625

12. Endotoxin Synthesis (myristoyl transferase), EC 2.3.1.-
   kdo2-lipid a + ACP <-> Lauroyl-KDO2-lipid IV(A) + Myristoyl-ACP  (cytosol)
   Genes: btrh:F543_17070 or tau:Tola_2206

13. (R)-3-Hydroxytetradecanoly-[Acyl-Carrier-Protein]:Udp-N-Acetyl-Glucosamine 3-O-(3-Hydroxytetradecanoyl)Transferase, EC 2.3.1.129
   UDP-N-acetylglucosamine + H+ + HMA <-> ACP + UDP-3-O-(beta-hydroxymyristoyl)-N-acetylglucosamine  (cytosol)
   Genes: halc:EY643_14015 or asa:ASA_3148

14. LpxC deacetylase, EC 3.5.1.108
   UDP-3-O-(beta-hydroxymyristoyl)-N-acetylglucosamine + H2O <-> UDP-3-O-(beta-hydroxymyristoyl)-D-glucosamine + Acetate  (cytosol)
   Genes: opf:CBP31_09845

15. (3R)-3-Hydroxymyristoyl-[Acyl-Carrier Protein]:Udp-3-O-[(3R)-3-Hydroxymyristoyl]-Alpha-D-Glucosamine N-Acetyltransferase, EC 2.3.1.191
   UDP-2,3-bis(3-hydroxytetradecanoyl)glucosamine + ACP <-> UDP-3-O-(beta-hydroxymyristoyl)-D-glucosamine + HMA  (cytosol)
   Genes: asr:WL1483_677

16. Cmp-3-Deoxy-D-Manno-Oct-2-Ulosonate:Lipid Iva 3-Deoxy-D-Manno-Oct-2-Ulosonate Transferase, EC 2.4.99.12
   Lipid IV(A) + CMP-KDO <-> KDO-lipid IV(A) + CMP + H+  (cytosol)
   Genes: hhl:Halha_2401 or hor:Hore_18890 or zdf:AN401_00745

17. Atp:(Kdo)-Lipid Iva 3-Deoxy-Alpha-D-Manno-Oct-2-Ulopyranose 4-Phosphotransferase, EC 2.7.1.166
   ATP + KDO-lipid IV(A) <-> 4-O-Phospho-alpha-Kdo-(2->6)-lipid IVA + ADP + H+  (cytosol)
   Genes: vow:A9237_07235

18. Udp-2,3-Diacylglucosamine Pyrophosphatase, EC 3.6.1.54
   H2O + UDP-2,3-bis(3-hydroxytetradecanoyl)glucosamine -> 2 H+ + UMP + Lipid X  (cytosol)
   Genes: bmar:HF888_06950

19. Udp-2,3-Bis(3-Hydroxytetradecanoyl)Glucosamine:2,3-Bis-(3-Hydroxytetradecanoyl)-Alpha-D-Glucosaminyl-1-Phosphate 2,3-Bis(3-Hydroxytetradecanoyl)-Glucosaminyltransferase, EC 2.4.1.182
   UDP-2,3-bis(3-hydroxytetradecanoyl)glucosamine + Lipid X <-> Lipid A disaccharide + UDP  (cytosol)
   Genes: tht:E2K93_14690 or bacc:BRDCF_p905

20. Lipid-A 4'-Kinase, EC 2.7.1.130
   ATP + Lipid A disaccharide <-> ADP + H+ + Lipid IV(A)  (cytosol)
   Genes: mya:MORIYA_1045

21. D-Glycero-Alpha-D-Manno-Heptose 1,7-Bisphosphate 7-Phosphohydrolase, EC 3.1.3.83
   (5R)-5-[(1R)-1-hydroxy-2-(phosphonatooxy)ethyl]-1-O-phosphonato-alpha-D-lyxopyranose + H2O <-> 1-O-phosphonato-D-glycero-alpha-D-manno-heptopyranose + Phosphate  (cytosol)
   Genes: pvg:CRN77_07715